A KEGG organism pathway
Organism: Verrucomicrobia bacterium IMCC26134 (Prokaryotes > Bacteria > Verrucomicrobiota > unclassified Verrucomicrobia)
Projected from a reference pathway through KEGG orthologs, so not all of it need apply to this organism.

[Reactions]
* L-Methionine => S-Adenosyl-L-methionine. Orthophosphate + Diphosphate + S-Adenosyl-L-methionine <=> ATP + L-Methionine + H2O (R00177, EC 2.5.1.6). Catalysed by S-adenosylmethionine synthetase: IMCC26134_05285, IMCC26134_10140.
* cis-beta-D-Glucosyl-2-hydroxycinnamate => cis-2-Hydroxycinnamate. cis-beta-D-Glucosyl-2-hydroxycinnamate + H2O <=> cis-2-Hydroxycinnamate + D-Glucose (R04998, EC 3.2.1.21). Catalysed by beta-glucosidase: IMCC26134_08415, IMCC26134_12475; beta-glucosidase: IMCC26134_09055.

The pathway described above: Biosynthesis of various plant secondary metabolites - Verrucomicrobia bacterium IMCC26134
KEGG pathway vba00999
Class: Metabolism > Biosynthesis of other secondary metabolites
